Pantothenate and CoA biosynthesis in Clostridioides difficile 630
Subsystem of Clostridium difficile 630 (csbl/Jenior_CdifficileGENRE_2021), a genome-scale metabolic model of Clostridioides difficile 630. It holds 10 reactions and 10 genes.
The model file names no subsystems; reactions are grouped by the subsystem or pathway that their identifiers have in BiGG, VMH, KEGG or MetaCyc, so a group may be only a fragment of its pathway.

1. 2,3-Dihydroxy-3-methylbutanoate hydro-lyase (rxn00898_c), EC 4.2.1.9
   2,3-Dihydroxy-isovalerate -> H2O + 3-Methyl-2-oxobutanoate  (cytosol)
   Genes: 272563_._8_._peg_._2117

2. 5,10-Methylenetetrahydrofolate:3-methyl-2-oxobutanoate hydroxymethyltransferase (rxn00912_c), EC 2.1.2.11
   H2O + 3-Methyl-2-oxobutanoate + 5-10-Methylenetetrahydrofolate <-> Tetrahydrofolate + 2-Dehydropantoate  (cytosol)
   Genes: 272563_._8_._peg_._1587 or (272563_._8_._peg_._241 or 272563_._8_._peg_._879)

3. (R)-Pantoate:NADP+ 2-oxidoreductase (rxn01790_c), EC 1.1.1.169
   NADP + Pantoate <-> NADPH + H+ + 2-Dehydropantoate  (cytosol)
   Genes: 272563_._8_._peg_._206 or 272563_._8_._peg_._206

4. CoA:apo-[acyl-carrier-protein] pantetheinephosphotransferase (rxn06023_c), EC 2.7.8.-, 2.7.8.7
   CoA + apo-ACP <-> Adenosine 3-5-bisphosphate + ACP  (cytosol)
   Genes: 272563_._8_._peg_._2528

5. ATP:pantothenate 4'-phosphotransferase (rxn12510_c), EC 2.7.1.33
   ATP + PAN -> ADP + H+ + 4-phosphopantothenate  (cytosol)
   Genes: 272563_._8_._peg_._3725

6. (R)-4'-Phosphopantothenate:L-cysteine ligase (rxn09177_c), EC 6.3.2.5
   CTP + L-Cysteine + 4-phosphopantothenate <-> PPi + CMP + 2 H+ + (R)-4'-Phosphopantothenoyl-L-cysteine  (cytosol)
   Genes: 272563_._8_._peg_._2711

7. N-[(R)-4'-Phosphopantothenoyl]-L-cysteine carboxy-lyase (rxn02341_c), EC 4.1.1.36
   H+ + (R)-4'-Phosphopantothenoyl-L-cysteine -> CO2 + Phosphopantetheine  (cytosol)
   Genes: 272563_._8_._peg_._2711 and 272563_._8_._peg_._2711

8. ATP:pantetheine-4'-phosphate adenylyltransferase (rxn02175_c), EC 2.7.7.3
   ATP + Phosphopantetheine -> PPi + Dephospho-CoA  (cytosol)
   Genes: 272563_._8_._peg_._2680

9. ATP:dephospho-CoA 3'-phosphotransferase (rxn00100_c), EC 2.7.1.24
   ATP + Dephospho-CoA -> ADP + CoA + H+  (cytosol)
   Genes: 272563_._8_._peg_._1186

10. (R)-4'-Phosphopantothenate:L-cysteine ligase (rxn12512_c), EC 6.3.2.5, 6.3.2.51
   ATP + L-Cysteine + 4-phosphopantothenate -> PPi + AMP + 2 H+ + (R)-4'-Phosphopantothenoyl-L-cysteine  (cytosol)
   Genes: 272563_._8_._peg_._2711